Aminosugar metabolism in Aeromonas media WS
Subsystem of AGORA2 Aeromonas media WS, a genome-scale metabolic model of Aeromonas media WS, version 2.01. It holds 15 reactions and 20 genes.

- N-acetyl-D-glucosamine 6-phosphate(2-) <=> N-Acetyl-D-glucosamine 1-phosphate in the cytosol. Phosphoacetylglucosamine Mutase (EC 5.4.2.3), encoded by g.239700.CDS.2273.
- N-Acetyl-D-glucosamine 1-phosphate + H+ + UTP => Diphosphate + UDP-N-acetyl-alpha-D-glucosamine(2-) in the cytosol. UDP-N-Acetylglucosamine Diphosphorylase (EC 2.7.7.23), encoded by 1208104.3.1121_5_4.peg.
- UDP-N-acetyl-alpha-D-glucosamine(2-) <=> UDP-N-acetyl-D-mannosamine in the cytosol. UDP-N-acetylglucosamine 2-epimerase (EC 5.1.3.14), encoded by g.239700.CDS.3853.
- H2O + UDP-N-acetyl-alpha-D-glucosamine(2-) <=> N-acetyl-D-mannosamine + H+ + UDP in the cytosol. UDP-N-acetyl-D-glucosamine 2-epimerase (Hydrolysis) (EC 3.2.1.183, 5.1.3.14, 5.1.3.7), encoded by g.239700.CDS.3853.
- N-acetyl-D-mannosamine + H2O + Phosphoenolpyruvate => N-acetylneuraminate + phosphate in the cytosol. N-acetylneuraminate synthase (EC 2.5.1.56, 4.1.3.19), encoded by g.239700.CDS.1688.
- N-acetylneuraminate + CTP => CMP-N-acetyl-beta-neuraminate(2-) + Diphosphate in the cytosol. CMP Sialic Acid Synthase (EC 2.7.7.43), encoded by g.239700.CDS.1158 or g.239700.CDS.1638.
- UDP-N-acetyl-alpha-D-glucosamine(2-) <=> UDP-N-acetyl-D-galactosamine(2-) in the cytosol. UDP-N-Acetylglucosamine 4-Epimerase (EC 5.1.3.7), encoded by g.239700.CDS.749 or g.239700.CDS.4009 or g.239700.CDS.4102 or g.239700.CDS.3038.
- (R)-3-Hydroxytetradecanoyl-[acyl-carrier protein] + UDP-N-acetyl-alpha-D-glucosamine(2-) <=> acyl carrier protein + UDP-3-O-(3-hydroxytetradecanoyl)-N-acetylglucosamine in the cytosol. UDP-N-acetylglucosamine acyltransferase (EC 2.3.1.129), encoded by g.239700.CDS.781.
- Phosphoenolpyruvate + UDP-N-acetyl-alpha-D-glucosamine(2-) <=> phosphate + UDP-N-acetyl-3-O-(1-carboxyvinyl)-D-glucosamine in the cytosol. UDP-N-acetylglucosamine 1-carboxyvinyltransferase (EC 2.5.1.7), encoded by g.239700.CDS.1902.
- N-acetyl-D-glucosamine 6-phosphate(2-) + H2O => Acetate + D-Glucosamine 6-phosphate in the cytosol. N-Acetylglucosamine-6-Phosphate Deacetylase (EC 3.5.1.25), encoded by g.239700.CDS.1502.
- D-Glucosamine 6-phosphate + H2O => D-Fructose 6-phosphate + Ammonium in the cytosol. Glucosamine-6-Phosphate Deaminase (EC 3.5.99.6), encoded by g.239700.CDS.1610.
- D-Fructose 6-phosphate + L-glutamine => D-Glucosamine 6-phosphate + L-glutamate in the cytosol. Glutamine-Fructose-6-Phosphate Transaminase (EC 2.6.1.16), encoded by 1208104.3.1115.peg.
- N,N-diacetylchitobiose + H2O <=> 2 N-acetyl-D-glucosamine in the cytosol. Hexosaminidase (EC 3.2.1.52), encoded by g.239700.CDS.3777 or g.239700.CDS.928 or g.239700.CDS.1837.
- CDPglucose => CDP-4-dehydro-6-deoxy-D-glucose + H2O in the cytosol. CDPglucose 4,6-hydro-lyase (EC 4.2.1.45), encoded by g.239700.CDS.1912.
- ATP + D-Glucosamine => ADP + D-Glucosamine 6-phosphate + H+ in the cytosol. Hexokinase (D-Glucosamine:ATP) (EC 2.7.1.1, 2.7.1.8), encoded by g.239700.CDS.2664.

Genes: g.239700.CDS.2273, g.239700.CDS.1688, g.239700.CDS.1502, g.239700.CDS.3777, g.239700.CDS.928, g.239700.CDS.1837, g.239700.CDS.1912, g.239700.CDS.1158, g.239700.CDS.1638, g.239700.CDS.1610, 1208104.3.1115.peg, g.239700.CDS.2664, g.239700.CDS.3853, g.239700.CDS.749, g.239700.CDS.4009, g.239700.CDS.4102, g.239700.CDS.3038, g.239700.CDS.781, g.239700.CDS.1902, 1208104.3.1121_5_4.peg